Path2Models BMID000000141613: Valine, leucine and isoleucine biosynthesis
Organism: Thermoanaerobacter wiegelii Rt8.B1
23 reactions and 12 genes.
The model assigns no subsystems; reactions are grouped by the KEGG pathway of their KEGG reaction, so a group may be only a fragment of its pathway. Arrows are two-way because the pipeline did not curate directions.

1. R03898 (MNXR15483_i), EC 4.2.1.35
   H2O + citraconate(2-) ⇌ D-erythro-3-methylmalate(2-)  (intracellular)
   Genes: Thewi_0016 or Thewi_0017

2. (2R,3S)-3-methylmalate:NAD+ oxidoreductase (MNXR14719_i), EC 1.1.1.85, 1.1.1.n5
   NADH(2-) + CO(2) + 2-oxobutanoate ⇌ D-erythro-3-methylmalate(2-) + NAD(+)  (intracellular)
   Genes: Thewi_0018

3. L-leucine:NAD+ oxidoreductase (deaminating) (MNXR5732_i), EC 1.4.1.9
   H(+) + NADH(2-) + NH4(+) + 4-methyl-2-oxopentanoate ⇌ L-leucine zwitterion + H2O + NAD(+)  (intracellular)
   Genes: Thewi_2187 or Thewi_1022

4. L-Leucine:2-oxoglutarate aminotransferase (MNXR31792_i), EC 2.6.1.42, 2.6.1.6, 2.6.1.67
   4-methyl-2-oxopentanoate + L-glutamate ⇌ L-leucine zwitterion + 2-oxoglutarate  (intracellular)
   Genes: Thewi_1022 or Thewi_2187

5. L-Valine:2-oxoglutarate aminotransferase (MNXR32586_i), EC 2.6.1.42, 2.6.1.6
   3-methyl-2-oxobutanoate + L-glutamate ⇌ L-valine zwitterion + 2-oxoglutarate  (intracellular)
   Genes: Thewi_1022 or Thewi_2187

6. L-Isoleucine:2-oxoglutarate aminotransferase (MNXR31743_i), EC 2.6.1.42, 2.6.1.67
   2-oxoglutarate + L-isoleucine zwitterion ⇌ (S)-3-methyl-2-oxovalerate + L-glutamate  (intracellular)
   Genes: Thewi_1022 or Thewi_2187

7. (R)-2,3-Dihydroxy-3-methylpentanoate hydro-lyase (MNXR1536_i), EC 4.2.1.9
   H2O + (S)-3-methyl-2-oxovalerate ⇌ (2R,3R)-2,3-dihydroxy-3-methylpentanoate  (intracellular)
   Genes: Thewi_0019 or Thewi_1725

8. (R)-2,3-Dihydroxy-3-methylpentanoate:NADP+ oxidoreductase (isomerizing) (MNXR15892_i), EC 1.1.1.86
   H(+) + (R)-3-hydroxy-3-methyl-2-oxopentanoate + NADPH ⇌ (2R,3R)-2,3-dihydroxy-3-methylpentanoate + NADP(+)  (intracellular)
   Genes: Thewi_0014

9. (R)-2,3-Dihydroxy-3-methylbutanoate:NADP+ oxidoreductase (isomerizing) (MNXR15675_i), EC 1.1.1.86
   H(+) + 3-hydroxy-3-methyl-2-oxobutanoate + NADPH ⇌ NADP(+) + 2,3-dihydroxy-3-methylbutanoate  (intracellular)
   Genes: Thewi_0014

10. 2,3-Dihydroxy-3-methylbutanoate hydro-lyase (MNXR1535_i), EC 4.2.1.9
   2,3-dihydroxy-3-methylbutanoate ⇌ H2O + 3-methyl-2-oxobutanoate  (intracellular)
   Genes: Thewi_0019 or Thewi_1725

11. acetyl-CoA:3-methyl-2-oxobutanoate C-acetyltransferase (thioester-hydrolysing, carboxymethyl-forming) (MNXR3135_i), EC 2.3.3.13, 4.1.3.12
   H2O + acetyl-CoA(4-) + 3-methyl-2-oxobutanoate ⇌ H(+) + CoA + (2S)-2-isopropylmalate(2-)  (intracellular)
   Genes: Thewi_0015 or Thewi_1774

12. 2-Isopropylmalate hydro-lyase (MNXR3134_i), EC 4.2.1.33
   (2S)-2-isopropylmalate(2-) ⇌ 2-isopropylmaleate(2-) + H2O  (intracellular)
   Genes: Thewi_0016 or Thewi_0017

13. 3-Isopropylmalate hydro-lyase (MNXR3133_i), EC 4.2.1.33
   (2R,3S)-3-isopropylmalate(2-) ⇌ 2-isopropylmaleate(2-) + H2O  (intracellular)
   Genes: Thewi_0016 or Thewi_0017

14. L-Valine:NAD+ oxidoreductase(deaminating) (MNXR14818_i), EC 1.4.1.23, 1.4.1.9
   H(+) + NADH(2-) + NH4(+) + 3-methyl-2-oxobutanoate ⇌ L-valine zwitterion + H2O + NAD(+)  (intracellular)
   Genes: Thewi_2187 or Thewi_1022

15. 3-Isopropylmalate:NAD+ oxidoreductase (MNXR3132_i), EC 1.1.1.85
   H(+) + NADH(2-) + (2S)-2-isopropyl-3-oxosuccinate(2-) ⇌ NAD(+) + (2R,3S)-3-isopropylmalate(2-)  (intracellular)
   Genes: Thewi_0018

16. L-Isoleucine:NAD+ oxidoreductase(deaminating) (MNXR14982_i), EC 1.4.1.9
   H2O + L-isoleucine zwitterion + NAD(+) ⇌ H(+) + NADH(2-) + NH4(+) + (S)-3-methyl-2-oxovalerate  (intracellular)
   Genes: Thewi_2187 or Thewi_1022

17. L-Valine:pyruvate aminotransferase (MNXR5342_i), EC 2.6.1.66
   3-methyl-2-oxobutanoate + L-alanine zwitterion ⇌ L-valine zwitterion + pyruvate  (intracellular)
   Genes: Thewi_1022 or Thewi_2187

18. pyruvate:2-oxobutanoate acetaldehydetransferase (decarboxylating) (MNXR385_i), EC 2.2.1.6, 4.1.3.18
   H(+) + 2-oxobutanoate + pyruvate ⇌ (S)-2-hydroxy-2-ethyl-3-oxobutanoate + CO(2)  (intracellular)
   Genes: Thewi_0013 or Thewi_0020

19. (S)-2-Aceto-2-hydroxybutanoate:NADP+ oxidoreductase (isomerizing) (MNXR15893_i), EC 1.1.1.86, 5.4.99.3
   (S)-2-hydroxy-2-ethyl-3-oxobutanoate ⇌ (R)-3-hydroxy-3-methyl-2-oxopentanoate  (intracellular)
   Genes: Thewi_0014

20. pyruvate:pyruvate acetaldehydetransferase (decarboxylating) (MNXR392_i), EC 2.2.1.6, 4.1.3.18
   H(+) + 2 pyruvate ⇌ CO(2) + 2-acetyllactate  (intracellular)
   Genes: Thewi_0013 or Thewi_0020

21. 2-Acetolactate methylmutase (MNXR6714_i), EC 1.1.1.86, 5.4.99.3
   3-hydroxy-3-methyl-2-oxobutanoate ⇌ 2-acetyllactate  (intracellular)
   Genes: Thewi_0014

22. R01652 (MNXR3962_i), EC 1.1.1.85
   H(+) + (2S)-2-isopropyl-3-oxosuccinate(2-) ⇌ CO(2) + 4-methyl-2-oxopentanoate  (intracellular)
   Genes: Thewi_0018

23. (R)-2-Methylmalate hydro-lyase (MNXR7636_i), EC 4.2.1.35
   H2O + citraconate(2-) ⇌ D-citramalate(2-)  (intracellular)
   Genes: Thewi_0016 or Thewi_0017